Epithelial cell signaling in Helicobacter pylori infection - Campylobacter jejuni subsp. jejuni R14
KEGG pathway cjer05120
Organism: Campylobacter jejuni subsp. jejuni R14 (Prokaryotes > Bacteria > Campylobacterota > Campylobacter)
The steps and any description are KEGG's general ones. This genome's genes are matched to them by orthology.
Class: Human Diseases > Infectious disease: bacterial

[Genes]
  H730_04415: U32 family peptidase [K08303; EC 3.4.-.-]
